AGORA2 Staphylococcus aureus subsp aureus N315: Tryptophan metabolism
Organism: Staphylococcus aureus subsp aureus N315
9 reactions and 14 genes.

reaction | equation | compartment | EC | gene rule | PMID
Acetyl Coenzyme A C-Acetyltransferase | 2 Acetyl-CoA <-> Acetoacetyl-CoA + CoA | cytosol | 2.3.1.9 | (SA_RS03095 or SA_RS01310 or SA_RS01960) or (SA_RS01960 or SA_RS03095) | -
anthranilate synthase | chorismate + L-glutamine -> anthranilate + L-glutamate + H+ + Pyruvate | cytosol | 4.1.3.27 | 158879.11.1293_1.peg or 158879.11.1294_2.peg | -
anthranilate phosphoribosyltransferase | anthranilate + 5-Phospho-alpha-D-ribose 1-diphosphate -> Diphosphate + N-(5-Phospho-D-ribosyl)anthranilate | cytosol | 2.4.2.18 | 158879.11.1295_5.peg | -
phosphoribosylanthranilate isomerase | N-(5-Phospho-D-ribosyl)anthranilate <-> 1-(2-Carboxyphenylamino)-1-deoxy-D-ribulose 5-phosphate | cytosol | 5.3.1.24 | 158879.11.1297_6.peg | -
indole-3-glycerol-phosphate synthase | 1-(2-Carboxyphenylamino)-1-deoxy-D-ribulose 5-phosphate + H+ -> C-(3-Indolyl)-glycerol 3-phosphate + CO2 + H2O | cytosol | 4.1.1.48 | 158879.11.1296_9.peg | -
tryptophan synthase (indoleglycerol phosphate) | C-(3-Indolyl)-glycerol 3-phosphate + L-serine -> Glyceraldehyde 3-phosphate + H2O + L-tryptophan | cytosol | 4.2.1.20 | 158879.11.1298_11.peg or 158879.11.1299_10.peg | -
(1S,2R)-1-C-(indol-3-yl)glycerol 3-phosphate | C-(3-Indolyl)-glycerol 3-phosphate <-> Glyceraldehyde 3-phosphate + Indole | cytosol | 4.2.1.20 | SA_RS06850 and SA_RS06845 | -
tryptophan synthase (indole) | Indole + L-serine -> H2O + L-tryptophan | cytosol | 4.2.1.122, 4.2.1.20 | SA_RS06850 and SA_RS06845 | -
anthranilate synthase 2 | chorismate + Ammonium -> anthranilate + H2O + H+ + Pyruvate | cytosol | 4.1.3.27 | SA_RS06820 and SA_RS06825 | -